arsenic detoxification (mammals) in an organism or community that the file does not name
Subsystem of filtered-Reactions.tbl (DriesClose/Validation-PaRMMoSaHN), a genome-scale metabolic model of an organism or community that the file does not name. It holds 11 reactions and 1 gene.

reaction | equation | compartment | EC | gene rule | PMID
Adenosine:phosphate alpha-D-ribosyltransferase | Phosphate + Adenosine ⇌ Adenine + Ribose 1-phosphate | cytosol | 2.4.2.1 | KMAKEL_05730 | -
Deoxyadenosine:orthophosphate ribosyltransferase | Phosphate + Deoxyadenosine ⇌ Adenine + deoxyribose-1-phosphate | cytosol | 2.4.2.1 | KMAKEL_05730 | -
Deoxyguanosine:orthophosphate ribosyltransferase | Phosphate + Deoxyguanosine ⇌ Guanine + deoxyribose-1-phosphate | cytosol | 2.4.2.1 | KMAKEL_05730 | -
guanosine:phosphate alpha-D-ribosyltransferase | Phosphate + Guanosine ⇌ Ribose 1-phosphate + Guanine | cytosol | 2.4.2.1 | KMAKEL_05730 | -
inosine:phosphate alpha-D-ribosyltransferase | Phosphate + Inosine ⇌ Ribose 1-phosphate + HYXN | cytosol | 2.4.2.1 | KMAKEL_05730 | -
Deoxyinosine:orthophosphate ribosyltransferase | Phosphate + Deoxyinosine ⇌ HYXN + deoxyribose-1-phosphate | cytosol | 2.4.2.1 | KMAKEL_05730 | -
deoxyuridine:orthophosphate 2-deoxy-D-ribosyltransferase | Phosphate + Deoxyuridine ⇌ Uracil + deoxyribose-1-phosphate | cytosol | 2.4.2.1 | KMAKEL_05730 | -
purine-nucleoside:phosphate ribosyltransferase | Phosphate + Nebularine ⇌ Ribose 1-phosphate + Purine | cytosol | 2.4.2.1 | KMAKEL_05730 | -
N-Ribosylnicotinamide:orthophosphate ribosyltransferase | Phosphate + N-Ribosylnicotinamide → H+ + Ribose 1-phosphate + Nicotinamide | cytosol | 2.4.2.1 | KMAKEL_05730 | -
Nicotinate D-ribonucleoside:orthophosphate ribosyltransferase | Phosphate + Nicotinate D-ribonucleoside → H+ + Ribose 1-phosphate + Niacin | cytosol | 2.4.2.1 | KMAKEL_05730 | -
Xanthosine:orthophosphate ribosyltransferase | Phosphate + Xanthosine → Ribose 1-phosphate + XAN | cytosol | 2.4.2.1 | KMAKEL_05730 | -